Pathway: Biosynthesis of secondary metabolites - Endozoicomonas euniceicola (part 1 of 3)
KEGG pathway eei01110
Organism: Endozoicomonas euniceicola (Prokaryotes > Bacteria > other Gammaproteobacteria > Endozoicomonas)
Projected from a reference pathway through KEGG orthologs, so not all of it need apply to this organism.
Class: Pathway map

[Valine/isoleucine biosynthesis, pyruvate => valine / 2-oxobutanoate => isoleucine (module M00019, complete in this genome)]
(1) Pyruvate <=> (S)-2-Acetolactate. (S)-2-Acetolactate + CO2 <=> 2 Pyruvate (R00226, EC 2.2.1.6). Catalysed by acetolactate synthase I/II/III large subunit: NX720_07955; acetolactate synthase I/III small subunit: ilvN (NX720_07950).
(2) (S)-2-Acetolactate <=> 3-Hydroxy-3-methyl-2-oxobutanoic acid (R05071, EC 1.1.1.86). Catalysed by ketol-acid reductoisomerase: ilvC (NX720_07935).
(3) 3-Hydroxy-3-methyl-2-oxobutanoic acid <=> (R)-2,3-Dihydroxy-3-methylbutanoate. (R)-2,3-Dihydroxy-3-methylbutanoate + NADP+ <=> 3-Hydroxy-3-methyl-2-oxobutanoic acid + NADPH + H+ (R04440, EC 1.1.1.86). Catalysed by ketol-acid reductoisomerase: ilvC.
* Alternative to steps 2-3: (S)-2-Acetolactate => (R)-2,3-Dihydroxy-3-methylbutanoate. (R)-2,3-Dihydroxy-3-methylbutanoate + NADP+ <=> (S)-2-Acetolactate + NADPH + H+ (R04439, EC 1.1.1.86). Catalysed by ketol-acid reductoisomerase: ilvC.
(4) (R)-2,3-Dihydroxy-3-methylbutanoate <=> 3-Methyl-2-oxobutanoic acid. (R)-2,3-Dihydroxy-3-methylbutanoate <=> 3-Methyl-2-oxobutanoic acid + H2O (R04441, EC 4.2.1.9). Catalysed by dihydroxy-acid dehydratase: ilvD (NX720_06115).
(5) 3-Methyl-2-oxobutanoic acid <=> L-Valine. L-Valine + 2-Oxoglutarate <=> 3-Methyl-2-oxobutanoic acid + L-Glutamate (R01214, EC 2.6.1.42). Catalysed by branched-chain amino acid aminotransferase: NX720_08715.
(6) New starting compound: 2-Oxobutanoate <=> (S)-2-Aceto-2-hydroxybutanoate. Pyruvate + 2-Oxobutanoate <=> (S)-2-Aceto-2-hydroxybutanoate + CO2 (R08648, EC 2.2.1.6). Catalysed by acetolactate synthase I/II/III large subunit: NX720_07955; acetolactate synthase I/III small subunit: ilvN.
(7) (S)-2-Aceto-2-hydroxybutanoate <=> (R)-3-Hydroxy-3-methyl-2-oxopentanoate (R05069, EC 1.1.1.86). Catalysed by ketol-acid reductoisomerase: ilvC.
(8) (R)-3-Hydroxy-3-methyl-2-oxopentanoate <=> (R)-2,3-Dihydroxy-3-methylpentanoate. (R)-2,3-Dihydroxy-3-methylpentanoate + NADP+ <=> (R)-3-Hydroxy-3-methyl-2-oxopentanoate + NADPH + H+ (R05068, EC 1.1.1.86). Catalysed by ketol-acid reductoisomerase: ilvC.
(9) (R)-2,3-Dihydroxy-3-methylpentanoate <=> (S)-3-Methyl-2-oxopentanoic acid. (R)-2,3-Dihydroxy-3-methylpentanoate <=> (S)-3-Methyl-2-oxopentanoic acid + H2O (R05070, EC 4.2.1.9). Catalysed by dihydroxy-acid dehydratase: ilvD.
(10) (S)-3-Methyl-2-oxopentanoic acid <=> L-Isoleucine. L-Isoleucine + 2-Oxoglutarate <=> (S)-3-Methyl-2-oxopentanoic acid + L-Glutamate (R02199, EC 2.6.1.42). Catalysed by branched-chain amino acid aminotransferase: NX720_08715.

[Histidine biosynthesis, PRPP => histidine (module M00026, complete in this genome)]
(1) 5-Phospho-alpha-D-ribose 1-diphosphate <=> 1-(5-Phospho-D-ribosyl)-ATP. 1-(5-Phospho-D-ribosyl)-ATP + Diphosphate <=> ATP + 5-Phospho-alpha-D-ribose 1-diphosphate (R01071, EC 2.4.2.17). Catalysed by ATP phosphoribosyltransferase: hisG (NX720_16560); ATP phosphoribosyltransferase regulatory subunit: NX720_08290.
(2) 1-(5-Phospho-D-ribosyl)-ATP <=> Phosphoribosyl-AMP. 1-(5-Phospho-D-ribosyl)-ATP + H2O <=> Phosphoribosyl-AMP + Diphosphate (R04035, EC 3.6.1.31). Catalysed by phosphoribosyl-ATP pyrophosphohydrolase: NX720_17375.
(3) Phosphoribosyl-AMP <=> 5-(5-Phospho-D-ribosylaminoformimino)-1-(5-phosphoribosyl)-imidazole-4-carboxamide. Phosphoribosyl-AMP + H2O <=> 5-(5-Phospho-D-ribosylaminoformimino)-1-(5-phosphoribosyl)-imidazole-4-carboxamide (R04037, EC 3.5.4.19). Catalysed by phosphoribosyl-AMP cyclohydrolase: hisI (NX720_17370).
(4) 5-(5-Phospho-D-ribosylaminoformimino)-1-(5-phosphoribosyl)-imidazole-4-carboxamide <=> N-(5'-Phospho-D-1'-ribulosylformimino)-5-amino-1-(5''-phospho-D-ribosyl)-4-imidazolecarboxamide (R04640, EC 5.3.1.16). Catalysed by phosphoribosylformimino-5-aminoimidazole carboxamide ribotide isomerase: hisA (NX720_05290).
(5) N-(5'-Phospho-D-1'-ribulosylformimino)-5-amino-1-(5''-phospho-D-ribosyl)-4-imidazolecarboxamide <=> D-erythro-1-(Imidazol-4-yl)glycerol 3-phosphate. N-(5'-Phospho-D-1'-ribulosylformimino)-5-amino-1-(5''-phospho-D-ribosyl)-4-imidazolecarboxamide + L-Glutamine <=> D-erythro-1-(Imidazol-4-yl)glycerol 3-phosphate + 1-(5'-Phosphoribosyl)-5-amino-4-imidazolecarboxamide + L-Glutamate (R04558, EC 4.3.2.10). Catalysed by imidazole glycerol-phosphate synthase subunit HisF: hisF (NX720_11260); imidazole glycerol-phosphate synthase subunit HisH: hisH (NX720_11250).
(6) D-erythro-1-(Imidazol-4-yl)glycerol 3-phosphate <=> 3-(Imidazol-4-yl)-2-oxopropyl phosphate. D-erythro-1-(Imidazol-4-yl)glycerol 3-phosphate <=> 3-(Imidazol-4-yl)-2-oxopropyl phosphate + H2O (R03457, EC 4.2.1.19). Catalysed by imidazoleglycerol-phosphate dehydratase: hisB (NX720_11245).
(7) 3-(Imidazol-4-yl)-2-oxopropyl phosphate <=> L-Histidinol phosphate. L-Histidinol phosphate + 2-Oxoglutarate <=> 3-(Imidazol-4-yl)-2-oxopropyl phosphate + L-Glutamate (R03243, EC 2.6.1.9). Catalysed by histidinol-phosphate aminotransferase: NX720_13135, hisC (NX720_22725).
(8) L-Histidinol phosphate <=> L-Histidinol. Reaction R03013. No gene is listed for this step.
(9) L-Histidinol <=> L-Histidinal. L-Histidinol + NAD+ <=> L-Histidinal + NADH + H+ (R03012, EC 1.1.1.23). Catalysed by histidinol dehydrogenase: hisD (NX720_16555).
(10) L-Histidinal <=> L-Histidine. L-Histidinal + H2O + NAD+ <=> L-Histidine + NADH + H+ (R01163, EC 1.1.1.23). Catalysed by histidinol dehydrogenase: hisD.

[Shikimate pathway, phosphoenolpyruvate + erythrose-4P => chorismate (module M00022, complete in this genome)]
(1) Phosphoenolpyruvate + D-Erythrose 4-phosphate <=> 2-Dehydro-3-deoxy-D-arabino-heptonate 7-phosphate. Phosphoenolpyruvate + D-Erythrose 4-phosphate + H2O <=> 2-Dehydro-3-deoxy-D-arabino-heptonate 7-phosphate + Orthophosphate (R01826, EC 2.5.1.54). Catalysed by 3-deoxy-7-phosphoheptulonate synthase: NX720_20610, NX720_23540.
(2) 2-Dehydro-3-deoxy-D-arabino-heptonate 7-phosphate <=> 3-Dehydroquinate. 2-Dehydro-3-deoxy-D-arabino-heptonate 7-phosphate <=> 3-Dehydroquinate + Orthophosphate (R03083, EC 4.2.3.4). Catalysed by 3-dehydroquinate synthase: aroB (NX720_17540).
(3) 3-Dehydroquinate <=> 3-Dehydroshikimate. 3-Dehydroquinate <=> 3-Dehydroshikimate + H2O (R03084, EC 4.2.1.10). Catalysed by 3-dehydroquinate dehydratase II: aroQ (NX720_17695).
(4) 3-Dehydroshikimate <=> Shikimate. Shikimate + NADP+ <=> 3-Dehydroshikimate + NADPH + H+ (R02413, EC 1.1.1.25). Catalysed by shikimate dehydrogenase: aroE (NX720_10735).
(5) Shikimate <=> Shikimate 3-phosphate. ATP + Shikimate <=> ADP + Shikimate 3-phosphate (R02412, EC 2.7.1.71). Catalysed by shikimate kinase: aroK (NX720_17535).
(6) Shikimate 3-phosphate <=> 5-O-(1-Carboxyvinyl)-3-phosphoshikimate. Phosphoenolpyruvate + Shikimate 3-phosphate <=> Orthophosphate + 5-O-(1-Carboxyvinyl)-3-phosphoshikimate (R03460, EC 2.5.1.19). Catalysed by cyclohexadieny/prephenate dehydrogenase / 3-phosphoshikimate 1-carboxyvinyltransferase: NX720_22730.
(7) 5-O-(1-Carboxyvinyl)-3-phosphoshikimate <=> Chorismate. 5-O-(1-Carboxyvinyl)-3-phosphoshikimate <=> Chorismate + Orthophosphate (R01714, EC 4.2.3.5). Catalysed by chorismate synthase: aroC (NX720_00575).

[Tryptophan biosynthesis, chorismate => tryptophan (module M00023, complete in this genome)]
(1) Chorismate <=> Anthranilate. Chorismate + Ammonia <=> Anthranilate + Pyruvate + H2O (R00985, EC 4.1.3.27). Catalysed by anthranilate synthase component I: trpE (NX720_19025); anthranilate synthase component II: NX720_19015. Alternatively: Chorismate + L-Glutamine <=> Anthranilate + Pyruvate + L-Glutamate (R00986, EC 4.1.3.27). Catalysed by anthranilate synthase component I: trpE; anthranilate synthase component II: NX720_19015.
(2) Anthranilate <=> N-(5-Phospho-D-ribosyl)anthranilate. N-(5-Phospho-D-ribosyl)anthranilate + Diphosphate <=> Anthranilate + 5-Phospho-alpha-D-ribose 1-diphosphate (R01073, EC 2.4.2.18). Catalysed by anthranilate phosphoribosyltransferase: trpD (NX720_19010).
(3) N-(5-Phospho-D-ribosyl)anthranilate <=> 1-(2-Carboxyphenylamino)-1-deoxy-D-ribulose 5-phosphate (R03509, EC 5.3.1.24). Catalysed by phosphoribosylanthranilate isomerase: NX720_00460.
(4) 1-(2-Carboxyphenylamino)-1-deoxy-D-ribulose 5-phosphate <=> Indoleglycerol phosphate. 1-(2-Carboxyphenylamino)-1-deoxy-D-ribulose 5-phosphate <=> Indoleglycerol phosphate + CO2 + H2O (R03508, EC 4.1.1.48). Catalysed by indole-3-glycerol phosphate synthase: trpC (NX720_19005).
(5) Indoleglycerol phosphate <=> L-Tryptophan. L-Serine + Indoleglycerol phosphate <=> L-Tryptophan + D-Glyceraldehyde 3-phosphate + H2O (R02722, EC 4.2.1.20). Catalysed by tryptophan synthase alpha chain: trpA (NX720_00450); tryptophan synthase beta chain: trpB (NX720_00455).

[Glyoxylate cycle (module M00012, complete in this genome)]
(1) Acetyl-CoA + Oxaloacetate <=> Citrate. Citrate + CoA <=> Acetyl-CoA + H2O + Oxaloacetate (R00351, EC 2.3.3.1, 2.3.3.5). Catalysed by citrate synthase: gltA (NX720_21430); 2-methylcitrate synthase: prpC (NX720_23580).
(2) Citrate <=> cis-Aconitate. Citrate <=> cis-Aconitate + H2O (R01325, EC 4.2.1.3). Catalysed by aconitate hydratase 2 / 2-methylisocitrate dehydratase: acnB (NX720_00255).
(3) cis-Aconitate <=> Isocitrate. Isocitrate <=> cis-Aconitate + H2O (R01900, EC 4.2.1.3). Catalysed by aconitate hydratase 2 / 2-methylisocitrate dehydratase: acnB.
(4) Isocitrate <=> Glyoxylate. Isocitrate <=> Succinate + Glyoxylate (R00479, EC 4.1.3.1). Catalysed by isocitrate/methylisocitrate lyase: NX720_20180.
(5) Acetyl-CoA + Glyoxylate <=> (S)-Malate. (S)-Malate + CoA <=> Acetyl-CoA + H2O + Glyoxylate (R00472, EC 2.3.3.9). Catalysed by malate synthase: NX720_20170.
(6) (S)-Malate <=> Oxaloacetate. (S)-Malate + NAD+ <=> Oxaloacetate + NADH + H+ (R00342, EC 1.1.1.37). Catalysed by malate dehydrogenase: NX720_13815.

[Threonine biosynthesis, aspartate => homoserine => threonine (module M00018, complete in this genome)]
(1) L-Aspartate <=> 4-Phospho-L-aspartate. ATP + L-Aspartate <=> ADP + 4-Phospho-L-aspartate (R00480, EC 2.7.2.4). Catalysed by aspartate kinase: NX720_22625.
(2) 4-Phospho-L-aspartate <=> L-Aspartate 4-semialdehyde. L-Aspartate 4-semialdehyde + Orthophosphate + NADP+ <=> 4-Phospho-L-aspartate + NADPH + H+ (R02291, EC 1.2.1.11). Catalysed by aspartate-semialdehyde dehydrogenase: NX720_00495, asd (NX720_00510).
(3) L-Aspartate 4-semialdehyde <=> L-Homoserine. L-Homoserine + NAD+ <=> L-Aspartate 4-semialdehyde + NADH + H+ (R01773, EC 1.1.1.3). Catalysed by homoserine dehydrogenase: NX720_22465. Alternatively: L-Homoserine + NADP+ <=> L-Aspartate 4-semialdehyde + NADPH + H+ (R01775, EC 1.1.1.3). Catalysed by homoserine dehydrogenase: NX720_22465.
(4) L-Homoserine <=> O-Phospho-L-homoserine. ATP + L-Homoserine <=> ADP + O-Phospho-L-homoserine (R01771, EC 2.7.1.39). Catalysed by homoserine kinase type II: NX720_10535.
(5) O-Phospho-L-homoserine <=> L-Threonine. O-Phospho-L-homoserine + H2O <=> L-Threonine + Orthophosphate (R01466, EC 4.2.3.1). Catalysed by threonine synthase: thrC (NX720_22460).

[Leucine biosynthesis, 2-oxoisovalerate => 2-oxoisocaproate (module M00432, complete in this genome)]
(1) 3-Methyl-2-oxobutanoic acid + Acetyl-CoA <=> alpha-Isopropylmalate. alpha-Isopropylmalate + CoA <=> Acetyl-CoA + 3-Methyl-2-oxobutanoic acid + H2O (R01213, EC 2.3.3.13). Catalysed by 2-isopropylmalate synthase: NX720_18145.
(2) alpha-Isopropylmalate <=> (2R,3S)-3-Isopropylmalate. alpha-Isopropylmalate <=> 2-Isopropylmaleate + H2O (R03968, EC 4.2.1.33). Catalysed by 3-isopropylmalate/(R)-2-methylmalate dehydratase large subunit: leuC (NX720_00525); 3-isopropylmalate/(R)-2-methylmalate dehydratase small subunit: leuD (NX720_00520). Then: (2R,3S)-3-Isopropylmalate <=> 2-Isopropylmaleate + H2O (R04001, EC 4.2.1.33). Catalysed by 3-isopropylmalate/(R)-2-methylmalate dehydratase large subunit: leuC; 3-isopropylmalate/(R)-2-methylmalate dehydratase small subunit: leuD.
(3) (2R,3S)-3-Isopropylmalate => 4-Methyl-2-oxopentanoate. (2R,3S)-3-Isopropylmalate + NAD+ <=> (2S)-2-Isopropyl-3-oxosuccinate + NADH + H+ (R04426, EC 1.1.1.85). Catalysed by 3-isopropylmalate dehydrogenase: leuB (NX720_00515). Then: 4-Methyl-2-oxopentanoate + CO2 <=> (2S)-2-Isopropyl-3-oxosuccinate (R01652). Non-enzymatic.

[dTDP-L-Rha biosynthesis, Glc-1P => dTDP-L-Rha (module M00793, complete in this genome)]
(1) D-Glucose 1-phosphate <=> dTDP-glucose. dTTP + D-Glucose 1-phosphate <=> Diphosphate + dTDP-glucose (R02328, EC 2.7.7.24). Catalysed by glucose-1-phosphate thymidylyltransferase: rfbA (NX720_00375), rfbA (NX720_11550).
(2) dTDP-glucose <=> dTDP-4-oxo-6-deoxy-D-glucose. dTDP-glucose <=> dTDP-4-oxo-6-deoxy-D-glucose + H2O (R06513, EC 4.2.1.46). Catalysed by dTDP-glucose 4,6-dehydratase: rfbB (NX720_00385), rfbB (NX720_11575).
(3) dTDP-4-oxo-6-deoxy-D-glucose <=> dTDP-4-dehydro-beta-L-rhamnose (R06514, EC 5.1.3.13). Catalysed by dTDP-4-dehydrorhamnose 3,5-epimerase: rfbC (NX720_00370), rfbC (NX720_11555).
(4) dTDP-4-dehydro-beta-L-rhamnose <=> dTDP-L-rhamnose. dTDP-L-rhamnose + NADP+ <=> dTDP-4-dehydro-beta-L-rhamnose + NADPH + H+ (R02777, EC 1.1.1.133). Catalysed by dTDP-4-dehydrorhamnose reductase: rfbD (NX720_00380), NX720_06345, rfbD (NX720_11560).

[Cysteine biosynthesis, serine => cysteine (module M00021, complete in this genome)]
(1) L-Serine <=> O-Acetyl-L-serine. L-Serine + Acetyl-CoA <=> O-Acetyl-L-serine + CoA (R00586, EC 2.3.1.30). Catalysed by serine O-acetyltransferase: cysE (NX720_01080).
(2) O-Acetyl-L-serine + Hydrogen sulfide <=> L-Cysteine. O-Acetyl-L-serine + Hydrogen sulfide <=> L-Cysteine + Acetate (R00897, EC 2.5.1.47). Catalysed by cysteine synthase: NX720_05280, cysK (NX720_23490).

[Heme biosynthesis, plants and bacteria, glutamate => heme (module M00121, partly present)]
(1) L-Glutamate <=> L-Glutamyl-tRNA(Glu). tRNA(Glu) + L-Glutamate + ATP <=> L-Glutamyl-tRNA(Glu) + Diphosphate + AMP (R05578, EC 6.1.1.17). Catalysed by glutamyl-tRNA synthetase: gltX (NX720_19100).
(2) L-Glutamyl-tRNA(Glu) <=> (S)-4-Amino-5-oxopentanoate. L-Glutamyl-tRNA(Glu) + NADPH + H+ <=> (S)-4-Amino-5-oxopentanoate + tRNA(Glu) + NADP+ (R04109, EC 1.2.1.70). Catalysed by glutamyl-tRNA reductase: hemA (NX720_18200).
(3) (S)-4-Amino-5-oxopentanoate <=> 5-Aminolevulinate. 5-Aminolevulinate <=> (S)-4-Amino-5-oxopentanoate (R02272, EC 5.4.3.8). Catalysed by glutamate-1-semialdehyde 2,1-aminomutase: hemL (NX720_14380).
(4) 5-Aminolevulinate <=> Porphobilinogen. 2 5-Aminolevulinate <=> Porphobilinogen + 2 H2O (R00036, EC 4.2.1.24). Catalysed by porphobilinogen synthase: hemB (NX720_12540).
(5) Porphobilinogen <=> Hydroxymethylbilane. 4 Porphobilinogen + H2O <=> Hydroxymethylbilane + 4 Ammonia (R00084, EC 2.5.1.61). Catalysed by hydroxymethylbilane synthase: hemC (NX720_08825).
(6) Hydroxymethylbilane <=> Uroporphyrinogen III. Reaction R03165. No gene is listed for this step.
(7) Uroporphyrinogen III <=> Coproporphyrinogen III. Uroporphyrinogen III <=> Coproporphyrinogen III + 4 CO2 (R03197, EC 4.1.1.37). Catalysed by uroporphyrinogen decarboxylase: hemE (NX720_17555).
(8) Coproporphyrinogen III <=> Protoporphyrinogen IX. Coproporphyrinogen III + Oxygen <=> Protoporphyrinogen IX + 2 CO2 + 2 H2O (R03220, EC 1.3.3.3). Catalysed by coproporphyrinogen III oxidase: hemF (NX720_10740). Alternatively: Coproporphyrinogen III + 2 S-Adenosyl-L-methionine <=> Protoporphyrinogen IX + 2 CO2 + 2 L-Methionine + 2 5'-Deoxyadenosine (R06895, EC 1.3.98.3). Catalysed by oxygen-independent coproporphyrinogen III oxidase: hemN (NX720_03845).
(9) Protoporphyrinogen IX => Protoporphyrin. Protoporphyrinogen IX + 3 Quinone <=> Protoporphyrin + 3 Hydroquinone (R09489, EC 1.3.5.3). Catalysed by menaquinone-dependent protoporphyrinogen oxidase: hemG (NX720_03475). Alternatively: Protoporphyrinogen IX + 3 Acceptor <=> Protoporphyrin + 3 Reduced acceptor (R12605, EC 1.3.99.-). Catalysed by protoporphyrinogen IX oxidase: hemJ (NX720_05540).
(10) Protoporphyrin <=> Heme. Protoporphyrin + Fe2+ <=> Heme + 2 H+ (R00310, EC 4.98.1.1). Catalysed by protoporphyrin/coproporphyrin ferrochelatase: hemH (NX720_18170).

[Riboflavin biosynthesis, plants and bacteria, GTP => riboflavin/FMN/FAD (module M00125, partly present)]
(1) GTP <=> 2,5-Diamino-6-(5-phospho-D-ribosylamino)pyrimidin-4(3H)-one. GTP + 4 H2O <=> Formate + 2,5-Diamino-6-(5-phospho-D-ribosylamino)pyrimidin-4(3H)-one + 2 Orthophosphate (R00425, EC 3.5.4.25). Catalysed by GTP cyclohydrolase II: ribA (NX720_14595); 3,4-dihydroxy 2-butanone 4-phosphate synthase / GTP cyclohydrolase II: ribBA (NX720_14565).
(2) 2,5-Diamino-6-(5-phospho-D-ribosylamino)pyrimidin-4(3H)-one <=> 5-Amino-6-(5'-phosphoribosylamino)uracil. 2,5-Diamino-6-(5-phospho-D-ribosylamino)pyrimidin-4(3H)-one + H2O <=> 5-Amino-6-(5'-phosphoribosylamino)uracil + Ammonia (R03459, EC 3.5.4.26). Catalysed by diaminohydroxyphosphoribosylaminopyrimidine deaminase / 5-amino-6-(5-phosphoribosylamino)uracil reductase: ribD (NX720_14555).
(3) 5-Amino-6-(5'-phosphoribosylamino)uracil <=> 5-Amino-6-(5'-phospho-D-ribitylamino)uracil. 5-Amino-6-(5'-phospho-D-ribitylamino)uracil + NADP+ <=> 5-Amino-6-(5'-phosphoribosylamino)uracil + NADPH + H+ (R03458, EC 1.1.1.193). Catalysed by diaminohydroxyphosphoribosylaminopyrimidine deaminase / 5-amino-6-(5-phosphoribosylamino)uracil reductase: ribD.
(4) 5-Amino-6-(5'-phospho-D-ribitylamino)uracil <=> 5-Amino-6-(1-D-ribitylamino)uracil. Reaction R07280. No gene is listed for this step.
(5) New starting compound: D-Ribulose 5-phosphate <=> L-3,4-Dihydroxybutan-2-one 4-phosphate. D-Ribulose 5-phosphate <=> L-3,4-Dihydroxybutan-2-one 4-phosphate + Formate (R07281, EC 4.1.99.12). Catalysed by 3,4-dihydroxy 2-butanone 4-phosphate synthase / GTP cyclohydrolase II: ribBA.
(6) 5-Amino-6-(1-D-ribitylamino)uracil + L-3,4-Dihydroxybutan-2-one 4-phosphate <=> 6,7-Dimethyl-8-(D-ribityl)lumazine. 5-Amino-6-(1-D-ribitylamino)uracil + L-3,4-Dihydroxybutan-2-one 4-phosphate <=> 6,7-Dimethyl-8-(D-ribityl)lumazine + 2 H2O + Orthophosphate (R04457, EC 2.5.1.78). Catalysed by 6,7-dimethyl-8-ribityllumazine synthase: ribE (NX720_14570).
(7) 6,7-Dimethyl-8-(D-ribityl)lumazine <=> Riboflavin. 2 6,7-Dimethyl-8-(D-ribityl)lumazine <=> Riboflavin + 5-Amino-6-(1-D-ribitylamino)uracil (R00066, EC 2.5.1.9). Catalysed by riboflavin synthase: NX720_00235, NX720_14560.
(8) Riboflavin <=> FMN. ATP + Riboflavin <=> ADP + FMN (R00549, EC 2.7.1.26). Catalysed by riboflavin kinase / FMN adenylyltransferase: ribF (NX720_20850).
(9) FMN <=> FAD. ATP + FMN <=> Diphosphate + FAD (R00161, EC 2.7.7.2). Catalysed by riboflavin kinase / FMN adenylyltransferase: ribF.

[Ubiquinone biosynthesis, prokaryotes, chorismate (+ polyprenyl-PP) => ubiquinol (module M00117, partly present)]
(1) Chorismate <=> 4-Hydroxybenzoate. Reaction R01302. No gene is listed for this step.
(2) 4-Hydroxybenzoate + all-trans-Polyprenyl diphosphate <=> 4-Hydroxy-3-polyprenylbenzoate. all-trans-Polyprenyl diphosphate + 4-Hydroxybenzoate <=> 4-Hydroxy-3-polyprenylbenzoate + Diphosphate (R05000, EC 2.5.1.39). Catalysed by 4-hydroxybenzoate polyprenyltransferase: ubiA (NX720_11955).
(3) 4-Hydroxy-3-polyprenylbenzoate <=> 2-Polyprenylphenol. 2-Polyprenylphenol + CO2 <=> 4-Hydroxy-3-polyprenylbenzoate (R04985, EC 4.1.1.98). Catalysed by 4-hydroxy-3-polyprenylbenzoate decarboxylase: ubiD (NX720_10340); flavin prenyltransferase: NX720_06430.
(4) 2-Polyprenylphenol <=> 2-Polyprenyl-6-hydroxyphenol. 2-Polyprenylphenol + NADPH + H+ + Oxygen <=> 2-Polyprenyl-6-hydroxyphenol + NADP+ + H2O (R08768, EC 1.14.13.240). Catalysed by 2-polyprenylphenol 6-hydroxylase: NX720_13705.
(5) 2-Polyprenyl-6-hydroxyphenol <=> 2-Polyprenyl-6-methoxyphenol. 2-Polyprenyl-6-hydroxyphenol + S-Adenosyl-L-methionine <=> 2-Polyprenyl-6-methoxyphenol + S-Adenosyl-L-homocysteine (R08769, EC 2.1.1.222). Catalysed by 2-polyprenyl-6-hydroxyphenyl methylase / 3-demethylubiquinone-9 3-methyltransferase: ubiG (NX720_22695).
(6) 2-Polyprenyl-6-methoxyphenol <=> 2-Methoxy-6-all-trans-polyprenyl-1,4-benzoquinol. 2-Polyprenyl-6-methoxyphenol + Oxygen <=> 2-Methoxy-6-all-trans-polyprenyl-1,4-benzoquinol + H2O (R12658, EC 1.14.13.-). Catalysed by 2-octaprenyl-6-methoxyphenol hydroxylase: ubiH (NX720_13700).
(7) 2-Methoxy-6-all-trans-polyprenyl-1,4-benzoquinol <=> 5-Methoxy-2-methyl-3-(all-trans-polyprenyl)benzene-1,4-diol. S-Adenosyl-L-methionine + 2-Methoxy-6-all-trans-polyprenyl-1,4-benzoquinol <=> S-Adenosyl-L-homocysteine + 5-Methoxy-2-methyl-3-(all-trans-polyprenyl)benzene-1,4-diol (R09737, EC 2.1.1.201). Catalysed by demethylmenaquinone methyltransferase / 2-methoxy-6-polyprenyl-1,4-benzoquinol methylase: ubiE (NX720_17355).
(8) 5-Methoxy-2-methyl-3-(all-trans-polyprenyl)benzene-1,4-diol <=> 3-Demethylubiquinol. 5-Methoxy-2-methyl-3-(all-trans-polyprenyl)benzene-1,4-diol + Reduced acceptor + Oxygen <=> 3-Demethylubiquinol + Acceptor + H2O (R12067, EC 1.14.99.60). Catalysed by 3-demethoxyubiquinol 3-hydroxylase: NX720_10380.
(9) 3-Demethylubiquinol <=> Ubiquinol. S-Adenosyl-L-methionine + 3-Demethylubiquinol <=> S-Adenosyl-L-homocysteine + Ubiquinol (R12657, EC 2.1.1.64). Catalysed by 2-polyprenyl-6-hydroxyphenyl methylase / 3-demethylubiquinone-9 3-methyltransferase: ubiG.

[C5 isoprenoid biosynthesis, non-mevalonate pathway (module M00096, partly present)]
(1) D-Glyceraldehyde 3-phosphate + Pyruvate <=> 1-Deoxy-D-xylulose 5-phosphate. Pyruvate + D-Glyceraldehyde 3-phosphate <=> 1-Deoxy-D-xylulose 5-phosphate + CO2 (R05636, EC 2.2.1.7). Catalysed by 1-deoxy-D-xylulose-5-phosphate synthase: dxs (NX720_14640).
(2) 1-Deoxy-D-xylulose 5-phosphate <=> 2-C-Methyl-D-erythritol 4-phosphate. 2-C-Methyl-D-erythritol 4-phosphate + NADP+ <=> 1-Deoxy-D-xylulose 5-phosphate + NADPH + H+ (R05688, EC 1.1.1.267). Catalysed by 1-deoxy-D-xylulose-5-phosphate reductoisomerase: ispC (NX720_25705).
(3) 2-C-Methyl-D-erythritol 4-phosphate <=> 4-(Cytidine 5'-diphospho)-2-C-methyl-D-erythritol. 2-C-Methyl-D-erythritol 4-phosphate + CTP <=> 4-(Cytidine 5'-diphospho)-2-C-methyl-D-erythritol + Diphosphate (R05633, EC 2.7.7.60). Catalysed by 2-C-methyl-D-erythritol 4-phosphate cytidylyltransferase: ispD (NX720_25550).
(4) 4-(Cytidine 5'-diphospho)-2-C-methyl-D-erythritol <=> 2-Phospho-4-(cytidine 5'-diphospho)-2-C-methyl-D-erythritol. 4-(Cytidine 5'-diphospho)-2-C-methyl-D-erythritol + ATP <=> 2-Phospho-4-(cytidine 5'-diphospho)-2-C-methyl-D-erythritol + ADP (R05634, EC 2.7.1.148). Catalysed by 4-diphosphocytidyl-2-C-methyl-D-erythritol kinase: ispE (NX720_18215).
(5) 2-Phospho-4-(cytidine 5'-diphospho)-2-C-methyl-D-erythritol <=> 2-C-Methyl-D-erythritol 2,4-cyclodiphosphate. 2-Phospho-4-(cytidine 5'-diphospho)-2-C-methyl-D-erythritol <=> 2-C-Methyl-D-erythritol 2,4-cyclodiphosphate + CMP (R05637, EC 4.6.1.12). Catalysed by 2-C-methyl-D-erythritol 2,4-cyclodiphosphate synthase: ispF (NX720_25545).
(6) 2-C-Methyl-D-erythritol 2,4-cyclodiphosphate <=> 1-Hydroxy-2-methyl-2-butenyl 4-diphosphate. 2-C-Methyl-D-erythritol 2,4-cyclodiphosphate + 2 Reduced ferredoxin <=> 1-Hydroxy-2-methyl-2-butenyl 4-diphosphate + H2O + 2 Oxidized ferredoxin (R08689, EC 1.17.7.1). Catalysed by (E)-4-hydroxy-3-methylbut-2-enyl-diphosphate synthase: ispG (NX720_11355). Alternatively: 1-Hydroxy-2-methyl-2-butenyl 4-diphosphate + H2O + Oxidized flavodoxin <=> 2-C-Methyl-D-erythritol 2,4-cyclodiphosphate + Reduced flavodoxin (R10859, EC 1.17.7.3). Catalysed by (E)-4-hydroxy-3-methylbut-2-enyl-diphosphate synthase: ispG.
(7) 1-Hydroxy-2-methyl-2-butenyl 4-diphosphate <=> Isopentenyl diphosphate. 1-Hydroxy-2-methyl-2-butenyl 4-diphosphate + 2 Reduced ferredoxin + 2 H+ <=> Isopentenyl diphosphate + 2 Oxidized ferredoxin + H2O (R05884, EC 1.17.7.4). Catalysed by 4-hydroxy-3-methylbut-2-en-1-yl diphosphate reductase: ispH (NX720_21005).
(8) Isopentenyl diphosphate <=> Dimethylallyl diphosphate. Reaction R01123. No gene is listed for this step.

[Lysine biosynthesis, DAP aminotransferase pathway, aspartate => lysine (module M00527, partly present)]
(1) L-Aspartate <=> 4-Phospho-L-aspartate. Reaction R00480 (NX720_22625), as in step 1 of module M00018.
(2) 4-Phospho-L-aspartate <=> L-Aspartate 4-semialdehyde. Reaction R02291 (NX720_00495, asd), as in step 2 of module M00018.
(3) L-Aspartate 4-semialdehyde <=> (2S,4S)-4-Hydroxy-2,3,4,5-tetrahydrodipicolinate. L-Aspartate 4-semialdehyde + Pyruvate <=> (2S,4S)-4-Hydroxy-2,3,4,5-tetrahydrodipicolinate + H2O (R10147, EC 4.3.3.7). Catalysed by 4-hydroxy-tetrahydrodipicolinate synthase: dapA (NX720_02260).
(4) (2S,4S)-4-Hydroxy-2,3,4,5-tetrahydrodipicolinate <=> 2,3,4,5-Tetrahydrodipicolinate. 2,3,4,5-Tetrahydrodipicolinate + NAD+ + H2O <=> (2S,4S)-4-Hydroxy-2,3,4,5-tetrahydrodipicolinate + NADH + H+ (R04198, EC 1.17.1.8). Catalysed by 4-hydroxy-tetrahydrodipicolinate reductase: dapB (NX720_14860). Alternatively: 2,3,4,5-Tetrahydrodipicolinate + NADP+ + H2O <=> (2S,4S)-4-Hydroxy-2,3,4,5-tetrahydrodipicolinate + NADPH + H+ (R04199, EC 1.17.1.8). Catalysed by 4-hydroxy-tetrahydrodipicolinate reductase: dapB.
(5) 2,3,4,5-Tetrahydrodipicolinate <=> LL-2,6-Diaminoheptanedioate. Reaction R07613. No gene is listed for this step.
(6) LL-2,6-Diaminoheptanedioate <=> meso-2,6-Diaminoheptanedioate (R02735, EC 5.1.1.7). Catalysed by diaminopimelate epimerase: dapF (NX720_12920).
(7) meso-2,6-Diaminoheptanedioate <=> L-Lysine. meso-2,6-Diaminoheptanedioate <=> L-Lysine + CO2 (R00451, EC 4.1.1.20). Catalysed by diaminopimelate decarboxylase: NX720_08795, lysA (NX720_12915).

[Siroheme biosynthesis, glutamyl-tRNA => siroheme (module M00846, partly present)]
(1) L-Glutamyl-tRNA(Glu) <=> (S)-4-Amino-5-oxopentanoate. Reaction R04109 (hemA), as in step 2 of module M00121.
(2) (S)-4-Amino-5-oxopentanoate <=> 5-Aminolevulinate. Reaction R02272 (hemL), as in step 3 of module M00121.
(3) 5-Aminolevulinate <=> Porphobilinogen. Reaction R00036 (hemB), as in step 4 of module M00121.
(4) Porphobilinogen <=> Hydroxymethylbilane. Reaction R00084 (hemC), as in step 5 of module M00121.
(5) Hydroxymethylbilane <=> Uroporphyrinogen III. Reaction R03165. No gene is listed for this step.
